A KEGG organism pathway
Organism: Bifidobacterium catenulatum subsp. kashiwanohense JCM 15439 = DSM 21854 (Prokaryotes > Bacteria > Actinomycetota > Bifidobacterium)
Derived from the reference map by orthology, which does not show that the pathway is active here.

Reaction sequence 1:
(1) D-Fructose 6-phosphate => D-Glucosamine 6-phosphate. L-Glutamine + D-Fructose 6-phosphate <=> L-Glutamate + D-Glucosamine 6-phosphate (R00768, EC 2.6.1.16). Catalysed by glutamine---fructose-6-phosphate transaminase (isomerizing): BBKW_0502.
(2) D-Glucosamine 6-phosphate => alpha-D-Glucosamine 1-phosphate. alpha-D-Glucosamine 1-phosphate <=> D-Glucosamine 6-phosphate (R02060, EC 5.4.2.10). Catalysed by phosphoglucosamine mutase: BBKW_1533.
(3) alpha-D-Glucosamine 1-phosphate => N-Acetyl-alpha-D-glucosamine 1-phosphate. Acetyl-CoA + alpha-D-Glucosamine 1-phosphate <=> CoA + N-Acetyl-alpha-D-glucosamine 1-phosphate (R05332, EC 2.3.1.157). Catalysed by bifunctional UDP-N-acetylglucosamine pyrophosphorylase / glucosamine-1-phosphate N-acetyltransferase: BBKW_0917.
(4) N-Acetyl-alpha-D-glucosamine 1-phosphate => UDP-N-acetyl-alpha-D-glucosamine. UTP + N-Acetyl-alpha-D-glucosamine 1-phosphate <=> Diphosphate + UDP-N-acetyl-alpha-D-glucosamine (R00416, EC 2.7.7.23). Catalysed by bifunctional UDP-N-acetylglucosamine pyrophosphorylase / glucosamine-1-phosphate N-acetyltransferase: BBKW_0917.
(5) UDP-N-acetyl-alpha-D-glucosamine => UDP-N-acetyl-3-(1-carboxyvinyl)-D-glucosamine. Phosphoenolpyruvate + UDP-N-acetyl-alpha-D-glucosamine <=> UDP-N-acetyl-3-(1-carboxyvinyl)-D-glucosamine + Orthophosphate (R00660, EC 2.5.1.7). Catalysed by UDP-N-acetylglucosamine 1-carboxyvinyltransferase: BBKW_0189.
(6) UDP-N-acetyl-3-(1-carboxyvinyl)-D-glucosamine => UDP-N-acetylmuramate. UDP-N-acetylmuramate + NAD+ <=> UDP-N-acetyl-3-(1-carboxyvinyl)-D-glucosamine + NADH + H+ (R03191, EC 1.3.1.98). Catalysed by UDP-N-acetylmuramate dehydrogenase: BBKW_0313. Alternatively: UDP-N-acetylmuramate + NADP+ <=> UDP-N-acetyl-3-(1-carboxyvinyl)-D-glucosamine + NADPH + H+ (R03192, EC 1.3.1.98). Catalysed by UDP-N-acetylmuramate dehydrogenase: BBKW_0313.

Reaction sequence 2:
(1) alpha-D-Glucose => alpha-D-Glucose 6-phosphate. ATP + alpha-D-Glucose <=> ADP + alpha-D-Glucose 6-phosphate (R01786, EC 2.7.1.2). Catalysed by glucokinase: BBKW_1887. Alternatively: Polyphosphate + alpha-D-Glucose <=> Polyphosphate + alpha-D-Glucose 6-phosphate (R02189, EC 2.7.1.63). Catalysed by polyphosphate glucokinase: BBKW_1192.
(2) alpha-D-Glucose 6-phosphate => D-Glucose 1-phosphate. D-Glucose 1-phosphate <=> alpha-D-Glucose 6-phosphate (R00959, EC 5.4.2.2). Catalysed by phosphoglucomutase: BBKW_0393.
(3) D-Glucose 1-phosphate => UDP-glucose. UTP + D-Glucose 1-phosphate <=> Diphosphate + UDP-glucose (R00289, EC 2.7.7.9). Catalysed by UTP--glucose-1-phosphate uridylyltransferase: BBKW_1087.

Reaction sequence 3:
(1) D-Glucose 1-phosphate => dTDP-glucose. dTTP + D-Glucose 1-phosphate <=> Diphosphate + dTDP-glucose (R02328, EC 2.7.7.24). Catalysed by glucose-1-phosphate thymidylyltransferase: BBKW_1606.
(2) dTDP-glucose => dTDP-4-oxo-6-deoxy-D-glucose. dTDP-glucose <=> dTDP-4-oxo-6-deoxy-D-glucose + H2O (R06513, EC 4.2.1.46). Catalysed by dTDP-glucose 4,6-dehydratase: BBKW_1608, BBKW_1737.
(3) dTDP-4-oxo-6-deoxy-D-glucose <=> dTDP-4-dehydro-beta-L-rhamnose (R06514, EC 5.1.3.13). Catalysed by dTDP-4-dehydrorhamnose 3,5-epimerase/reductase: BBKW_1607.
(4) dTDP-4-dehydro-beta-L-rhamnose => dTDP-L-rhamnose. dTDP-L-rhamnose + NADP+ <=> dTDP-4-dehydro-beta-L-rhamnose + NADPH + H+ (R02777, EC 1.1.1.133). Catalysed by dTDP-4-dehydrorhamnose 3,5-epimerase/reductase: BBKW_1607.

Reaction sequence 4:
(1) alpha-D-Galactose => alpha-D-Galactose 1-phosphate. ATP + alpha-D-Galactose <=> ADP + alpha-D-Galactose 1-phosphate (R01092, EC 2.7.1.6). Catalysed by galactokinase: BBKW_1563.
(2) alpha-D-Galactose 1-phosphate => UDP-alpha-D-galactose. UDP-glucose + alpha-D-Galactose 1-phosphate <=> D-Glucose 1-phosphate + UDP-alpha-D-galactose (R00955, EC 2.7.7.12). Catalysed by UDPglucose--hexose-1-phosphate uridylyltransferase: BBKW_1564.

Reaction sequence 5:
(1) UDP-glucose <=> UDP-alpha-D-galactose (R00291, EC 5.1.3.2). Catalysed by UDP-glucose 4-epimerase: BBKW_0424.
(2) UDP-alpha-D-galactose <=> UDP-alpha-D-galactofuranose (R00505, EC 5.4.99.9). Catalysed by UDP-galactopyranose mutase: BBKW_0162.

Further reactions:
* 1,6-Anhydro-N-acetyl-beta-muramate => N-Acetylmuramic acid 6-phosphate. ATP + 1,6-Anhydro-N-acetyl-beta-muramate + H2O <=> ADP + N-Acetylmuramic acid 6-phosphate (R12755, EC 2.7.1.170). Catalysed by anhydro-N-acetylmuramic acid kinase: BBKW_1862.
* UDP-glucose => UDP-glucuronate. UDP-glucose + H2O + 2 NAD+ <=> UDP-glucuronate + 2 NADH + 2 H+ (R00286, EC 1.1.1.22). Catalysed by UDPglucose 6-dehydrogenase: BBKW_1742.
* D-Glucose 1-phosphate => ADP-glucose. ATP + D-Glucose 1-phosphate <=> Diphosphate + ADP-glucose (R00948, EC 2.7.7.27). Catalysed by glucose-1-phosphate adenylyltransferase: BBKW_0837.
* alpha-D-Glucose 6-phosphate <=> D-Fructose 6-phosphate (R13199, EC 5.3.1.9). Catalysed by glucose-6-phosphate isomerase: BBKW_0250.
* UDP-L-arabinose <=> UDP-L-arabinofuranose (R09009, EC 5.4.99.9). Catalysed by UDP-galactopyranose mutase: BBKW_0162.
* D-Fructose => D-Fructose 6-phosphate. ATP + D-Fructose <=> ADP + D-Fructose 6-phosphate (R00760, EC 2.7.1.4). Catalysed by fructokinase: BBKW_1398.

The pathway described above: Biosynthesis of nucleotide sugars - Bifidobacterium catenulatum subsp. kashiwanohense JCM 15439 = DSM 21854
KEGG pathway bks01250
Class: Pathway map

Modules complete in this genome:
* UDP-Glc biosynthesis, Glc => UDP-Glc (M00549)
* UDP-Gal biosynthesis, Gal => UDP-Gal (M00554)
* dTDP-L-Rha biosynthesis, Glc-1P => dTDP-L-Rha (M00793)
* UDP-GlcNAc biosynthesis, prokaryotes, Fru-6P => UDP-GlcNAc (M00909)
* UDP-MurNAc biosynthesis, Fru-6P => UDP-MurNAc (M00995)
* UDP-Galf biosynthesis, UDP-Glc => UDP-Galf (M01004)
